One subsystem of CS_bin_1_pep (JianfengLiu1/Biohydrogen_GEMs_iMeta), a genome-scale metabolic model of an organism or community that the file does not name: 3 reactions and 3 genes.
The model file names no subsystems; reactions are grouped by the subsystem or pathway that their identifiers have in BiGG, VMH, KEGG or MetaCyc, so a group may be only a fragment of its pathway.

1. Pyruvate carboxylase, EC 6.4.1.1
   ATP + Bicarbonate + Pyruvate -> ADP + H+ + Oxaloacetate + Phosphate  (cytosol)
   Genes: CS_bin_1_GM001096 or CS_bin_1_GM002250

2. Pyruvate dehydrogenase (dihydrolipoamide dehydrogenase) reversible, EC 1.8.1.4
   Dihydrolipoamide + NAD+ -> H+ + Lipoamide + NADH  (cytosol)
   Genes: CS_bin_1_GM000896

3. Oxoglutarate dehydrogenase (lipoamide), EC 1.2.4.2
   2-Oxoglutarate + H+ + Lipoamide <-> CO2 + S Succinyldihydrolipoamide  (cytosol)

Genes: CS_bin_1_GM001096, CS_bin_1_GM002250, CS_bin_1_GM000896

Subsystem: TCA cycle